Propanoate metabolism in Homo sapiens
Subsystem of blankName (saracardoso/Metabolic_Models), a genome-scale metabolic model of Homo sapiens. It holds 21 reactions and 45 genes.

1. MAR00153, EC 6.2.1.17, 6.2.1.1, 3.1.2.2
   ATP + CoA + propanoate -> AMP + PPi + propanoyl-CoA  (cytosol)
   Genes: ACSS3 or ACSS2 or ACSS1
   Evidence: PMID 11013297, 11013297, 10843999, 11150295, 1924964, 2009071, 7341659 Closed in the default model.

2. MAR04331, EC 6.2.1.17, 6.2.1.1
   AMP + H+ + propanoyl-CoA -> CoA + propinol adenylate  (cytosol)
   Genes: ACSS3 or ACSS2 or ACSS1
   Evidence: PMID 10843999, 1924964, 2009071, 2884217, 7341659 Closed in the default model.

3. MAR08078
   H2O + OAA + propanoyl-CoA -> 2-methylcitrate + CoA + H+  (cytosol)

4. MAR03800, EC 1.2.7.2
   2-oxobutyrate + CoA + NAD+ -> CO2 + NADH + propanoyl-CoA  (mitochondria)
   Genes: BCKDHB and DLD and DBT and BCKDHA
   Evidence: PMID 2649080, 283398, 3718468, 9381974

5. MAR03212, EC 1.3.99.3
   FAD + propanoyl-CoA -> acrylyl-CoA + FADH2  (mitochondria)
   Genes: ACAD10 or ACADM or ACADS or ACAD8 or ACAD9 or ACADSB or ACAD11 Closed in the default model.

6. MAR03797, EC 6.2.1.17
   AMP + PPi + propanoyl-CoA -> ATP + CoA + propanoate  (mitochondria)
   Genes: ACSS3 or ACSS2 or ACSS1
   Evidence: PMID 10843999, 11150295, 1924964, 2009071, 7341659 Closed in the default model.

7. MAR04460, EC 6.2.1.1, 6.2.1.17
   ATP + H+ + propanoate -> PPi + propinol adenylate  (mitochondria)
   Genes: ACSS3 or ACSS2 or ACSS1
   Evidence: PMID 10843999, 1924964, 2009071, 2884217, 7341659 Closed in the default model.

8. Formation of 2-Methyl-3-Oxo-Valeryl Coa (MAR11486), EC 2.3.1.9
   2 propanoyl-CoA -> CoA + 2-Methyl-3-Oxo-Valeryl Coenzyme A  (mitochondria)
   Genes: ACAT1 Closed in the default model.

9. Formation of 2-Methyl-3-Oxo-Valerate (MAR11487)
   H2O + 2-Methyl-3-Oxo-Valeryl Coenzyme A -> CoA + H+ + 2-Methyl-3-Oxo-Valerate  (mitochondria) Closed in the default model.

10. MAR04105, EC 4.1.1.9
   H+ + malonyl-CoA -> acetyl-CoA + CO2  (cytosol)
   Genes: MLYCD
   Evidence: PMID 101148, 10455107, 15003260, 4180063, 4731972, 5578610, 9869665

11. MAR04106, EC 4.1.1.9
   H+ + malonyl-CoA -> acetyl-CoA + CO2  (mitochondria)
   Genes: MLYCD
   Evidence: PMID 101148, 10455107, 15003260, 4180063, 4731972, 5578610, 9869665

12. MAR04107, EC 4.1.1.9
   H+ + malonyl-CoA -> acetyl-CoA + CO2  (peroxisome)
   Genes: MLYCD
   Evidence: PMID 101148, 10455107, 15003260, 4180063, 4731972, 5578610, 9869665

13. MAR04459, EC 6.2.1.1, 6.2.1.17
   ATP + H+ + propanoate -> PPi + propinol adenylate  (cytosol)
   Genes: ACSS3 or ACSS2 or ACSS1
   Evidence: PMID 10843999, 1924964, 2009071, 2884217, 7341659 Closed in the default model.

14. MAR04464, EC 4.1.1.4
   acetoacetate + H+ -> acetone + CO2  (mitochondria)
   Evidence: PMID 4076528, 4624981, 963888

15. MAR04741, EC 3.1.2.4
   3-hydroxypropionyl-CoA + H2O -> CoA + H+ + hydracrylate  (mitochondria)
   Genes: HIBCH
   Evidence: PMID 10989434, 8188708, 8824301

16. MAR04497, EC 1.1.1.59
   hydracrylate + NAD+ -> 3-oxopropanoate + H+ + NADH  (mitochondria)
   Genes: DHCR24
   Evidence: PMID 13672942 Closed in the default model.

17. MAR04282, EC 1.2.1.18, 1.2.1.27
   3-oxopropanoate + CoA + NAD+ -> acetyl-CoA + CO2 + NADH  (mitochondria)
   Genes: ALDH6A1
   Evidence: PMID 10989432, 1527093, 2768248, 4285894 Closed in the default model.

18. MAR09803
   2 H+ + malonyl-CoA + NADPH -> H2O + NADP+ + 3-oxopropionyl-CoA  (mitochondria) Closed in the default model.

19. MAR09804, EC 1.1.1.-
   3-hydroxypropionyl-CoA + NADP+ -> H+ + NADPH + 3-oxopropionyl-CoA  (mitochondria)
   Genes: HSD17B14 or HSD3B7 or DHRS2 or HTATIP2 or RDH10 or MDH1B or RDH12 or CBR4 or CTBP1 or RDH13 or BDH2 or HSD11B1L or SDR9C7 or SDR16C5 or HSD11B2 or SDR42E2 or SDR42E1 or WWOX or AKR1C1 or ADH5 or AKR1B10 or HSD17B11 or AKR1C4 or HSD17B8 or AKR1B15 or RDH14 Closed in the default model.

20. Acetate Coenzyme A Ligase (ADP-Forming) (MAR11394), EC 6.2.1.13
   ATP + CoA + propanoate -> ADP + Pi + propanoyl-CoA  (cytosol)
   Genes: ACSS2
   Evidence: PMID 10843999 Closed in the default model.

21. Formation of 2-Methyl-3-Hydroxy-Valerate (MAR11489)
   H+ + NADH + 2-Methyl-3-Oxo-Valerate -> NAD+ + 2-Methyl-3-Hydroxy-Valerate  (cytosol) Closed in the default model.

Genes: ACSS3, ACSS2, ACSS1, ACAD10, ACADM, ACADS, ACAD8, ACAD9, ACADSB, ACAD11, BCKDHB, DLD, DBT, BCKDHA, MLYCD, ALDH6A1, DHCR24, HIBCH, HSD17B14, HSD3B7, DHRS2, HTATIP2, RDH10, MDH1B, RDH12, CBR4, CTBP1, RDH13, BDH2, HSD11B1L, SDR9C7, SDR16C5, HSD11B2, SDR42E2, SDR42E1, WWOX, AKR1C1, ADH5, AKR1B10, HSD17B11, AKR1C4, HSD17B8, AKR1B15, RDH14, ACAT1